Metabolic pathways - Rickettsia parkeri (part 1 of 3)
KEGG pathway rpp01100
Organism: Rickettsia parkeri (Prokaryotes > Bacteria > Alphaproteobacteria > Rickettsia)
Derived from the reference map by orthology, which does not show that the pathway is active here.
Class: Pathway map

## Fatty acid biosynthesis, elongation (module M00083, complete in this genome)
1) Acetyl-[acyl-carrier protein] + Malonyl-[acyl-carrier protein] <=> Acetoacetyl-[acp]. Acetyl-[acyl-carrier protein] + Malonyl-[acyl-carrier protein] <=> Acetoacetyl-[acp] + CO2 + Acyl-carrier protein (R04355, EC 2.3.1.179). Catalysed by 3-oxoacyl-[acyl-carrier-protein] synthase II: MC1_06570.
2) Acetoacetyl-[acp] <=> (3R)-3-Hydroxybutanoyl-[acyl-carrier protein]. (3R)-3-Hydroxybutanoyl-[acyl-carrier protein] + NADP+ <=> Acetoacetyl-[acp] + NADPH + H+ (R04533, EC 1.1.1.100). Catalysed by 3-oxoacyl-[acyl-carrier protein] reductase: fabG (MC1_06560).
3) (3R)-3-Hydroxybutanoyl-[acyl-carrier protein] <=> But-2-enoyl-[acyl-carrier protein]. (3R)-3-Hydroxybutanoyl-[acyl-carrier protein] <=> But-2-enoyl-[acyl-carrier protein] + H2O (R04428, EC 4.2.1.59). Catalysed by 3-hydroxyacyl-[acyl-carrier-protein] dehydratase: fabZ (MC1_00060).
4) But-2-enoyl-[acyl-carrier protein] <=> Butyryl-[acp]. Butyryl-[acp] + NAD+ <=> But-2-enoyl-[acyl-carrier protein] + NADH + H+ (R04429, EC 1.3.1.9). Catalysed by enoyl-[acyl-carrier protein] reductase I: MC1_02790. Alternatively: Butyryl-[acp] + NADP+ <=> But-2-enoyl-[acyl-carrier protein] + NADPH + H+ (R04430, EC 1.3.1.10). Catalysed by enoyl-[acyl-carrier protein] reductase I: MC1_02790.
5) Butyryl-[acp] + Malonyl-[acyl-carrier protein] <=> 3-Oxohexanoyl-[acp]. Butyryl-[acp] + Malonyl-[acyl-carrier protein] <=> 3-Oxohexanoyl-[acp] + CO2 + Acyl-carrier protein (R04952, EC 2.3.1.179). Catalysed by 3-oxoacyl-[acyl-carrier-protein] synthase II: MC1_06570.
6) 3-Oxohexanoyl-[acp] <=> (3R)-3-Hydroxyhexanoyl-[acyl-carrier protein]. (3R)-3-Hydroxyhexanoyl-[acyl-carrier protein] + NADP+ <=> 3-Oxohexanoyl-[acp] + NADPH + H+ (R04953, EC 1.1.1.100). Catalysed by 3-oxoacyl-[acyl-carrier protein] reductase: fabG.
7) (3R)-3-Hydroxyhexanoyl-[acyl-carrier protein] <=> trans-Hex-2-enoyl-[acp]. (3R)-3-Hydroxyhexanoyl-[acyl-carrier protein] <=> trans-Hex-2-enoyl-[acp] + H2O (R04954, EC 4.2.1.59). Catalysed by 3-hydroxyacyl-[acyl-carrier-protein] dehydratase: fabZ.
8) trans-Hex-2-enoyl-[acp] <=> Hexanoyl-[acp]. Hexanoyl-[acp] + NAD+ <=> trans-Hex-2-enoyl-[acp] + NADH + H+ (R04955, EC 1.3.1.9). Catalysed by enoyl-[acyl-carrier protein] reductase I: MC1_02790. Alternatively: Hexanoyl-[acp] + NADP+ <=> trans-Hex-2-enoyl-[acp] + NADPH + H+ (R04956, EC 1.3.1.10). Catalysed by enoyl-[acyl-carrier protein] reductase I: MC1_02790.
9) Hexanoyl-[acp] + Malonyl-[acyl-carrier protein] <=> 3-Oxooctanoyl-[acp]. Hexanoyl-[acp] + Malonyl-[acyl-carrier protein] <=> 3-Oxooctanoyl-[acp] + CO2 + Acyl-carrier protein (R04957, EC 2.3.1.179). Catalysed by 3-oxoacyl-[acyl-carrier-protein] synthase II: MC1_06570.
10) 3-Oxooctanoyl-[acp] <=> (3R)-3-Hydroxyoctanoyl-[acyl-carrier protein]. (3R)-3-Hydroxyoctanoyl-[acyl-carrier protein] + NADP+ <=> 3-Oxooctanoyl-[acp] + NADPH + H+ (R04536, EC 1.1.1.100). Catalysed by 3-oxoacyl-[acyl-carrier protein] reductase: fabG.
11) (3R)-3-Hydroxyoctanoyl-[acyl-carrier protein] <=> trans-Oct-2-enoyl-[acp]. (3R)-3-Hydroxyoctanoyl-[acyl-carrier protein] <=> trans-Oct-2-enoyl-[acp] + H2O (R04537, EC 4.2.1.59). Catalysed by 3-hydroxyacyl-[acyl-carrier-protein] dehydratase: fabZ.
12) trans-Oct-2-enoyl-[acp] <=> Octanoyl-[acp]. Octanoyl-[acp] + NAD+ <=> trans-Oct-2-enoyl-[acp] + NADH + H+ (R04958, EC 1.3.1.9). Catalysed by enoyl-[acyl-carrier protein] reductase I: MC1_02790. Alternatively: Octanoyl-[acp] + NADP+ <=> trans-Oct-2-enoyl-[acp] + NADPH + H+ (R04959, EC 1.3.1.10). Catalysed by enoyl-[acyl-carrier protein] reductase I: MC1_02790.
13) Octanoyl-[acp] + Malonyl-[acyl-carrier protein] <=> 3-Oxodecanoyl-[acp]. Octanoyl-[acp] + Malonyl-[acyl-carrier protein] <=> 3-Oxodecanoyl-[acp] + CO2 + Acyl-carrier protein (R04960, EC 2.3.1.179). Catalysed by 3-oxoacyl-[acyl-carrier-protein] synthase II: MC1_06570.
14) 3-Oxodecanoyl-[acp] <=> (3R)-3-Hydroxydecanoyl-[acyl-carrier protein]. (3R)-3-Hydroxydecanoyl-[acyl-carrier protein] + NADP+ <=> 3-Oxodecanoyl-[acp] + NADPH (R04534, EC 1.1.1.100). Catalysed by 3-oxoacyl-[acyl-carrier protein] reductase: fabG.
15) (3R)-3-Hydroxydecanoyl-[acyl-carrier protein] <=> trans-Dec-2-enoyl-[acp]. (3R)-3-Hydroxydecanoyl-[acyl-carrier protein] <=> trans-Dec-2-enoyl-[acp] + H2O (R04535, EC 4.2.1.59). Catalysed by 3-hydroxyacyl-[acyl-carrier-protein] dehydratase: fabZ.
16) trans-Dec-2-enoyl-[acp] <=> Decanoyl-[acp]. Decanoyl-[acp] + NAD+ <=> trans-Dec-2-enoyl-[acp] + NADH + H+ (R04961, EC 1.3.1.9). Catalysed by enoyl-[acyl-carrier protein] reductase I: MC1_02790. Alternatively: Decanoyl-[acp] + NADP+ <=> trans-Dec-2-enoyl-[acp] + NADPH + H+ (R04962, EC 1.3.1.10). Catalysed by enoyl-[acyl-carrier protein] reductase I: MC1_02790.
17) Decanoyl-[acp] + Malonyl-[acyl-carrier protein] <=> 3-Oxododecanoyl-[acp]. Decanoyl-[acp] + Malonyl-[acyl-carrier protein] <=> 3-Oxododecanoyl-[acp] + CO2 + Acyl-carrier protein (R04963, EC 2.3.1.179). Catalysed by 3-oxoacyl-[acyl-carrier-protein] synthase II: MC1_06570.
18) 3-Oxododecanoyl-[acp] <=> (3R)-3-Hydroxydodecanoyl-[acyl-carrier protein]. (3R)-3-Hydroxydodecanoyl-[acyl-carrier protein] + NADP+ <=> 3-Oxododecanoyl-[acp] + NADPH + H+ (R04964, EC 1.1.1.100). Catalysed by 3-oxoacyl-[acyl-carrier protein] reductase: fabG.
19) (3R)-3-Hydroxydodecanoyl-[acyl-carrier protein] <=> trans-Dodec-2-enoyl-[acp]. (3R)-3-Hydroxydodecanoyl-[acyl-carrier protein] <=> trans-Dodec-2-enoyl-[acp] + H2O (R04965, EC 4.2.1.59). Catalysed by 3-hydroxyacyl-[acyl-carrier-protein] dehydratase: fabZ.
20) trans-Dodec-2-enoyl-[acp] <=> Dodecanoyl-[acyl-carrier protein]. Dodecanoyl-[acyl-carrier protein] + NAD+ <=> trans-Dodec-2-enoyl-[acp] + NADH + H+ (R04724, EC 1.3.1.9). Catalysed by enoyl-[acyl-carrier protein] reductase I: MC1_02790. Alternatively: Dodecanoyl-[acyl-carrier protein] + NADP+ <=> trans-Dodec-2-enoyl-[acp] + NADPH + H+ (R04725, EC 1.3.1.10). Catalysed by enoyl-[acyl-carrier protein] reductase I: MC1_02790.
21) Dodecanoyl-[acyl-carrier protein] + Malonyl-[acyl-carrier protein] <=> 3-Oxotetradecanoyl-[acp]. Dodecanoyl-[acyl-carrier protein] + Malonyl-[acyl-carrier protein] <=> 3-Oxotetradecanoyl-[acp] + CO2 + Acyl-carrier protein (R04726, EC 2.3.1.179). Catalysed by 3-oxoacyl-[acyl-carrier-protein] synthase II: MC1_06570.
22) 3-Oxotetradecanoyl-[acp] <=> (3R)-3-Hydroxytetradecanoyl-[acyl-carrier protein]. (3R)-3-Hydroxytetradecanoyl-[acyl-carrier protein] + NADP+ <=> 3-Oxotetradecanoyl-[acp] + NADPH + H+ (R04566, EC 1.1.1.100). Catalysed by 3-oxoacyl-[acyl-carrier protein] reductase: fabG.
23) (3R)-3-Hydroxytetradecanoyl-[acyl-carrier protein] <=> trans-Tetradec-2-enoyl-[acp]. (3R)-3-Hydroxytetradecanoyl-[acyl-carrier protein] <=> trans-Tetradec-2-enoyl-[acp] + H2O (R04568, EC 4.2.1.59). Catalysed by 3-hydroxyacyl-[acyl-carrier-protein] dehydratase: fabZ.
24) trans-Tetradec-2-enoyl-[acp] <=> Tetradecanoyl-[acp]. Tetradecanoyl-[acp] + NAD+ <=> trans-Tetradec-2-enoyl-[acp] + NADH + H+ (R04966, EC 1.3.1.9). Catalysed by enoyl-[acyl-carrier protein] reductase I: MC1_02790. Alternatively: Tetradecanoyl-[acp] + NADP+ <=> trans-Tetradec-2-enoyl-[acp] + NADPH + H+ (R04967, EC 1.3.1.10). Catalysed by enoyl-[acyl-carrier protein] reductase I: MC1_02790.
25) Tetradecanoyl-[acp] + Malonyl-[acyl-carrier protein] <=> 3-Oxohexadecanoyl-[acp]. Tetradecanoyl-[acp] + Malonyl-[acyl-carrier protein] <=> 3-Oxohexadecanoyl-[acp] + CO2 + Acyl-carrier protein (R04968, EC 2.3.1.179). Catalysed by 3-oxoacyl-[acyl-carrier-protein] synthase II: MC1_06570.
26) 3-Oxohexadecanoyl-[acp] <=> (3R)-3-Hydroxypalmitoyl-[acyl-carrier protein]. (3R)-3-Hydroxypalmitoyl-[acyl-carrier protein] + NADP+ <=> 3-Oxohexadecanoyl-[acp] + NADPH + H+ (R04543, EC 1.1.1.100). Catalysed by 3-oxoacyl-[acyl-carrier protein] reductase: fabG.
27) (3R)-3-Hydroxypalmitoyl-[acyl-carrier protein] <=> trans-Hexadec-2-enoyl-[acp]. (3R)-3-Hydroxypalmitoyl-[acyl-carrier protein] <=> trans-Hexadec-2-enoyl-[acp] + H2O (R04544, EC 4.2.1.59). Catalysed by 3-hydroxyacyl-[acyl-carrier-protein] dehydratase: fabZ.
28) trans-Hexadec-2-enoyl-[acp] <=> Hexadecanoyl-[acp]. Hexadecanoyl-[acp] + NAD+ <=> trans-Hexadec-2-enoyl-[acp] + NADH + H+ (R04969, EC 1.3.1.9). Catalysed by enoyl-[acyl-carrier protein] reductase I: MC1_02790. Alternatively: Hexadecanoyl-[acp] + NADP+ <=> trans-Hexadec-2-enoyl-[acp] + NADPH + H+ (R04970, EC 1.3.1.10). Catalysed by enoyl-[acyl-carrier protein] reductase I: MC1_02790.

## Citrate cycle (TCA cycle, Krebs cycle) (module M00009, complete in this genome)
1) Acetyl-CoA + Oxaloacetate <=> Citrate. Citrate + CoA <=> Acetyl-CoA + H2O + Oxaloacetate (R00351, EC 2.3.3.1). Catalysed by citrate synthase: gltA (MC1_07210).
2) Citrate <=> Isocitrate. Citrate <=> cis-Aconitate + H2O (R01325, EC 4.2.1.3). Catalysed by aconitate hydratase A / 2-methylisocitrate dehydratase: MC1_06800. Then: Isocitrate <=> cis-Aconitate + H2O (R01900, EC 4.2.1.3). Catalysed by aconitate hydratase A / 2-methylisocitrate dehydratase: MC1_06800. Alternatively: Citrate <=> Isocitrate (R01324, EC 4.2.1.3). Catalysed by aconitate hydratase A / 2-methylisocitrate dehydratase: MC1_06800.
3) Isocitrate <=> 2-Oxoglutarate. Isocitrate + NADP+ <=> Oxalosuccinate + NADPH + H+ (R01899, EC 1.1.1.42). Catalysed by isocitrate dehydrogenase: MC1_01970. Then: Oxalosuccinate <=> 2-Oxoglutarate + CO2 (R00268, EC 1.1.1.42). Catalysed by isocitrate dehydrogenase: MC1_01970. Alternatively: Isocitrate + NADP+ <=> 2-Oxoglutarate + CO2 + NADPH + H+ (R00267, EC 1.1.1.42). Catalysed by isocitrate dehydrogenase: MC1_01970.
4) 2-Oxoglutarate + Enzyme N6-(lipoyl)lysine => [Dihydrolipoyllysine-residue succinyltransferase] S-succinyldihydrolipoyllysine. 2-Oxoglutarate + Thiamin diphosphate <=> 3-Carboxy-1-hydroxypropyl-ThPP + CO2 (R00621, EC 1.2.4.2). Catalysed by 2-oxoglutarate dehydrogenase E1 component: sucA (MC1_01290). Then: 3-Carboxy-1-hydroxypropyl-ThPP + Enzyme N6-(lipoyl)lysine <=> [Dihydrolipoyllysine-residue succinyltransferase] S-succinyldihydrolipoyllysine + Thiamin diphosphate (R03316, EC 1.2.4.2). Catalysed by 2-oxoglutarate dehydrogenase E1 component: sucA. Alternatively: 2-Oxoglutarate + Enzyme N6-(lipoyl)lysine <=> [Dihydrolipoyllysine-residue succinyltransferase] S-succinyldihydrolipoyllysine + CO2 (R01700, EC 1.2.4.2). Catalysed by 2-oxoglutarate dehydrogenase E1 component: sucA.
5) [Dihydrolipoyllysine-residue succinyltransferase] S-succinyldihydrolipoyllysine => Succinyl-CoA + Enzyme N6-(dihydrolipoyl)lysine. Succinyl-CoA + Enzyme N6-(dihydrolipoyl)lysine <=> CoA + [Dihydrolipoyllysine-residue succinyltransferase] S-succinyldihydrolipoyllysine (R02570, EC 2.3.1.61). Catalysed by 2-oxoglutarate dehydrogenase E2 component (dihydrolipoamide succinyltransferase): MC1_01285.
6) Enzyme N6-(dihydrolipoyl)lysine <=> Enzyme N6-(lipoyl)lysine. Enzyme N6-(dihydrolipoyl)lysine + NAD+ <=> Enzyme N6-(lipoyl)lysine + NADH + H+ (R07618, EC 1.8.1.4). Catalysed by dihydrolipoyl dehydrogenase: MC1_04350, MC1_06830.
7) Succinyl-CoA <=> Succinate. ATP + Succinate + CoA <=> ADP + Orthophosphate + Succinyl-CoA (R00405, EC 6.2.1.5). Catalysed by succinyl-CoA synthetase alpha subunit: MC1_03375; succinyl-CoA synthetase beta subunit: sucC (MC1_03380).
8) Succinate <=> Fumarate. Quinone + Succinate <=> Hydroquinone + Fumarate (R02164, EC 1.3.5.1). Catalysed by succinate dehydrogenase flavoprotein subunit: sdhA (MC1_00960); succinate dehydrogenase iron-sulfur subunit: sdhB (MC1_00430); succinate dehydrogenase cytochrome b subunit: MC1_00945; succinate dehydrogenase membrane anchor subunit: MC1_00955.
9) Fumarate <=> (S)-Malate. (S)-Malate <=> Fumarate + H2O (R01082, EC 4.2.1.2). Catalysed by fumarate hydratase, class II: fumC (MC1_05650).
10) (S)-Malate <=> Oxaloacetate. (S)-Malate + NAD+ <=> Oxaloacetate + NADH + H+ (R00342, EC 1.1.1.37). Catalysed by malate dehydrogenase: MC1_02935.

## Deoxyribonucleotide biosynthesis, ADP/GDP/CDP/UDP => dATP/dGTP/dCTP/dUTP (module M00053, complete in this genome)
1) ADP <=> dADP. dADP + Thioredoxin disulfide + H2O <=> Thioredoxin + ADP (R02017, EC 1.17.4.1). Catalysed by ribonucleoside-diphosphate reductase alpha chain: MC1_03645; ribonucleoside-diphosphate reductase beta chain: nrdF (MC1_03665).
2) dADP <=> dATP. ATP + dADP <=> ADP + dATP (R01137, EC 2.7.4.6). Catalysed by nucleoside-diphosphate kinase: ndk (MC1_00505).
3) New starting compound: GDP <=> dGDP. dGDP + Thioredoxin disulfide + H2O <=> GDP + Thioredoxin (R02019, EC 1.17.4.1). Catalysed by ribonucleoside-diphosphate reductase alpha chain: MC1_03645; ribonucleoside-diphosphate reductase beta chain: nrdF.
4) dGDP <=> dGTP. ATP + dGDP <=> ADP + dGTP (R01857, EC 2.7.4.6). Catalysed by nucleoside-diphosphate kinase: ndk.
5) New starting compound: CDP <=> dCDP. dCDP + Thioredoxin disulfide + H2O <=> Thioredoxin + CDP (R02024, EC 1.17.4.1). Catalysed by ribonucleoside-diphosphate reductase alpha chain: MC1_03645; ribonucleoside-diphosphate reductase beta chain: nrdF.
6) dCDP <=> dCTP. ATP + dCDP <=> ADP + dCTP (R02326, EC 2.7.4.6). Catalysed by nucleoside-diphosphate kinase: ndk.
7) New starting compound: UDP <=> dUDP. dUDP + Thioredoxin disulfide + H2O <=> Thioredoxin + UDP (R02018, EC 1.17.4.1). Catalysed by ribonucleoside-diphosphate reductase alpha chain: MC1_03645; ribonucleoside-diphosphate reductase beta chain: nrdF.
8) dUDP <=> dUTP. ATP + dUDP <=> ADP + dUTP (R02331, EC 2.7.4.6). Catalysed by nucleoside-diphosphate kinase: ndk.

## PreQ1 biosynthesis, GTP => 7-Aminomethyl-7-deazaguanine (module M00988, complete in this genome)
1) GTP <=> Formamidopyrimidine nucleoside triphosphate. GTP + H2O <=> Formamidopyrimidine nucleoside triphosphate (R00428, EC 3.5.4.16). Catalysed by GTP cyclohydrolase IA: folE (MC1_02985).
2) Formamidopyrimidine nucleoside triphosphate <=> 2,5-Diaminopyrimidine nucleoside triphosphate. Formamidopyrimidine nucleoside triphosphate + H2O <=> 2,5-Diaminopyrimidine nucleoside triphosphate + Formate (R05046, EC 3.5.4.16). Catalysed by GTP cyclohydrolase IA: folE.
3) 2,5-Diaminopyrimidine nucleoside triphosphate <=> 2,5-Diamino-6-(5'-triphosphoryl-3',4'-trihydroxy-2'-oxopentyl)-amino-4-oxopyrimidine (R05048, EC 3.5.4.16). Catalysed by GTP cyclohydrolase IA: folE.
4) 2,5-Diamino-6-(5'-triphosphoryl-3',4'-trihydroxy-2'-oxopentyl)-amino-4-oxopyrimidine <=> 7,8-Dihydroneopterin 3'-triphosphate. 7,8-Dihydroneopterin 3'-triphosphate + H2O <=> 2,5-Diamino-6-(5'-triphosphoryl-3',4'-trihydroxy-2'-oxopentyl)-amino-4-oxopyrimidine (R04639, EC 3.5.4.16). Catalysed by GTP cyclohydrolase IA: folE.
5) 7,8-Dihydroneopterin 3'-triphosphate <=> 6-Carboxy-5,6,7,8-tetrahydropterin. 7,8-Dihydroneopterin 3'-triphosphate + H2O <=> 6-Carboxy-5,6,7,8-tetrahydropterin + Acetaldehyde + Triphosphate (R09959, EC 4.1.2.50). Catalysed by 6-pyruvoyltetrahydropterin/6-carboxytetrahydropterin synthase: MC1_01280.
6) 6-Carboxy-5,6,7,8-tetrahydropterin <=> 7-Carboxy-7-carbaguanine. 6-Carboxy-5,6,7,8-tetrahydropterin <=> 7-Carboxy-7-carbaguanine + Ammonia (R10002, EC 4.3.99.3). Catalysed by 7-carboxy-7-deazaguanine synthase: MC1_05210.
7) 7-Carboxy-7-carbaguanine <=> 7-Cyano-7-carbaguanine. 2 ATP + Ammonia + 7-Carboxy-7-carbaguanine <=> 2 AMP + 2 Diphosphate + 7-Cyano-7-carbaguanine (R09978, EC 6.3.4.20). Catalysed by 7-cyano-7-deazaguanine synthase: MC1_05980.
8) 7-Cyano-7-carbaguanine <=> 7-Aminomethyl-7-carbaguanine. 7-Aminomethyl-7-carbaguanine + 2 NADP+ <=> 7-Cyano-7-carbaguanine + 2 NADPH + 2 H+ (R07605, EC 1.7.1.13). Catalysed by 7-cyano-7-deazaguanine reductase: queF (MC1_00605).

## Pyrimidine deoxyribonucleotide biosynthesis, UDP => dTTP (module M00938, complete in this genome)
1) UDP <=> dUDP. Reaction R02018 (MC1_03645, nrdF), as in step 7 of module M00053.
2) dUDP <=> dUTP. Reaction R02331 (ndk), as in step 8 of module M00053.
3) dUTP <=> dUMP. dUTP + H2O <=> dUMP + Diphosphate (R02100, EC 3.6.1.23). Catalysed by dUTP diphosphatase: dut (MC1_03080).
4) dUMP <=> dTMP. 5,10-Methylenetetrahydrofolate + dUMP + NADPH + H+ <=> Tetrahydrofolate + dTMP + NADP+ (R06613, EC 2.1.1.148). Catalysed by thymidylate synthase (FAD): thyX (MC1_02280).
5) dTMP <=> dTDP. ATP + dTMP <=> ADP + dTDP (R02094, EC 2.7.4.9). Catalysed by dTMP kinase: tmk (MC1_05870).
6) dTDP <=> dTTP. ATP + dTDP <=> ADP + dTTP (R02093, EC 2.7.4.6). Catalysed by nucleoside-diphosphate kinase: ndk.

## Pyrimidine ribonucleotide biosynthesis, UMP => UDP/UTP,CDP/CTP (module M00052, complete in this genome)
1) UMP <=> UDP. ATP + UMP <=> ADP + UDP (R00158, EC 2.7.4.22). Catalysed by uridylate kinase: pyrH (MC1_01100).
2) UDP <=> UTP. ATP + UDP <=> ADP + UTP (R00156, EC 2.7.4.6). Catalysed by nucleoside-diphosphate kinase: ndk.
3) UTP <=> CTP. ATP + UTP + Ammonia <=> ADP + Orthophosphate + CTP (R00571, EC 6.3.4.2). Catalysed by CTP synthase: pyrG (MC1_02960). Alternatively: ATP + UTP + L-Glutamine + H2O <=> ADP + Orthophosphate + CTP + L-Glutamate (R00573, EC 6.3.4.2). Catalysed by CTP synthase: pyrG.
4) CTP <=> CDP. ATP + CDP <=> ADP + CTP (R00570, EC 2.7.4.6). Catalysed by nucleoside-diphosphate kinase: ndk.

## Lipoic acid biosynthesis, plants and bacteria, octanoyl-ACP => dihydrolipoyl-E2/H (module M00881, complete in this genome)
1) Octanoyl-[acp] <=> [Lipoyl-carrier protein E2]-N6-octanoyl-L-lysine. Octanoyl-[acp] + Lipoyl-carrier protein E2 <=> [Lipoyl-carrier protein E2]-N6-octanoyl-L-lysine + Acyl-carrier protein (R12427, EC 2.3.1.181). Catalysed by lipoyl(octanoyl) transferase: MC1_07515.
2) [Lipoyl-carrier protein E2]-N6-octanoyl-L-lysine <=> Enzyme N6-(dihydrolipoyl)lysine. [Lipoyl-carrier protein E2]-N6-octanoyl-L-lysine + [Fe-S] cluster scaffold protein carrying a [4Fe-4S]2+ cluster + 2 S-Adenosyl-L-methionine + 2 Reduced [2Fe-2S] ferredoxin + 8 H+ <=> Enzyme N6-(dihydrolipoyl)lysine + [Fe-S] cluster scaffold protein + 2 Hydrogen sulfide + 4 Fe2+ + 2 L-Methionine + 2 5'-Deoxyadenosine + 2 Oxidized [2Fe-2S] ferredoxin (R12423, EC 2.8.1.8). Catalysed by lipoyl synthase: MC1_06385.
3) From the substrate of step 1: Octanoyl-[acp] <=> [Glycine cleavage system H]-N6-octanoyl-L-lysine. Octanoyl-[acp] + Glycine cleavage system H <=> [Glycine cleavage system H]-N6-octanoyl-L-lysine + Acyl-carrier protein (R12428, EC 2.3.1.181). Catalysed by lipoyl(octanoyl) transferase: MC1_07515.
4) [Glycine cleavage system H]-N6-octanoyl-L-lysine <=> Dihydrolipoylprotein. [Glycine cleavage system H]-N6-octanoyl-L-lysine + [Fe-S] cluster scaffold protein carrying a [4Fe-4S]2+ cluster + 2 S-Adenosyl-L-methionine + 2 Reduced [2Fe-2S] ferredoxin + 8 H+ <=> Dihydrolipoylprotein + [Fe-S] cluster scaffold protein + 2 Hydrogen sulfide + 4 Fe2+ + 2 L-Methionine + 2 5'-Deoxyadenosine + 2 Oxidized [2Fe-2S] ferredoxin (R12424, EC 2.8.1.8). Catalysed by lipoyl synthase: MC1_06385.

## Phosphatidylethanolamine (PE) biosynthesis, PA => PS => PE (module M00093, complete in this genome)
1) Phosphatidate <=> CDP-diacylglycerol. CTP + Phosphatidate <=> Diphosphate + CDP-diacylglycerol (R01799, EC 2.7.7.41). Catalysed by phosphatidate cytidylyltransferase: MC1_03335.
2) CDP-diacylglycerol <=> Phosphatidylserine. CDP-diacylglycerol + L-Serine <=> CMP + Phosphatidylserine (R01800, EC 2.7.8.8). Catalysed by CDP-diacylglycerol---serine O-phosphatidyltransferase: MC1_01830.
3) Phosphatidylserine <=> Phosphatidylethanolamine. Phosphatidylserine <=> Phosphatidylethanolamine + CO2 (R02055, EC 4.1.1.65). Catalysed by phosphatidylserine decarboxylase: MC1_01825.

## CAM (Crassulacean acid metabolism), light (module M00169, complete in this genome)
1) (S)-Malate <=> Pyruvate + CO2. (S)-Malate + NADP+ <=> Pyruvate + CO2 + NADPH + H+ (R00216, EC 1.1.1.40). Catalysed by malate dehydrogenase (oxaloacetate-decarboxylating)(NADP+): MC1_02870.
2) Pyruvate <=> Phosphoenolpyruvate. ATP + Pyruvate + Orthophosphate <=> AMP + Phosphoenolpyruvate + Diphosphate (R00206, EC 2.7.9.1). Catalysed by pyruvate, orthophosphate dikinase: MC1_03790.

## KDO2-lipid A biosynthesis, Raetz pathway, LpxL-LpxM type (module M00060, partly present)
1) UDP-N-acetyl-alpha-D-glucosamine <=> UDP-3-O-(3-hydroxytetradecanoyl)-N-acetylglucosamine. (3R)-3-Hydroxytetradecanoyl-[acyl-carrier protein] + UDP-N-acetyl-alpha-D-glucosamine <=> Acyl-carrier protein + UDP-3-O-(3-hydroxytetradecanoyl)-N-acetylglucosamine (R04567, EC 2.3.1.129). Catalysed by UDP-N-acetylglucosamine acyltransferase: MC1_00055.
2) UDP-3-O-(3-hydroxytetradecanoyl)-N-acetylglucosamine <=> UDP-3-O-(3-hydroxytetradecanoyl)-D-glucosamine. UDP-3-O-(3-hydroxytetradecanoyl)-N-acetylglucosamine + H2O <=> UDP-3-O-(3-hydroxytetradecanoyl)-D-glucosamine + Acetate (R04587, EC 3.5.1.108). Catalysed by UDP-3-O-[3-hydroxymyristoyl] N-acetylglucosamine deacetylase: lpxC (MC1_01900).
3) UDP-3-O-(3-hydroxytetradecanoyl)-D-glucosamine <=> UDP-2,3-bis(3-hydroxytetradecanoyl)glucosamine. UDP-3-O-(3-hydroxytetradecanoyl)-D-glucosamine + (3R)-3-Hydroxytetradecanoyl-[acyl-carrier protein] <=> UDP-2,3-bis(3-hydroxytetradecanoyl)glucosamine + Acyl-carrier protein (R04550, EC 2.3.1.191). Catalysed by UDP-3-O-[3-hydroxymyristoyl] glucosamine N-acyltransferase: lpxD (MC1_00065).
4) UDP-2,3-bis(3-hydroxytetradecanoyl)glucosamine <=> Lipid X. UDP-2,3-bis(3-hydroxytetradecanoyl)glucosamine + H2O <=> UMP + Lipid X (R04549, EC 3.6.1.54). Catalysed by UDP-2,3-diacylglucosamine hydrolase: MC1_06200.
5) UDP-2,3-bis(3-hydroxytetradecanoyl)glucosamine + Lipid X <=> Lipid A disaccharide. UDP-2,3-bis(3-hydroxytetradecanoyl)glucosamine + Lipid X <=> UDP + Lipid A disaccharide (R04606, EC 2.4.1.182). Catalysed by lipid-A-disaccharide synthase: lpxB (MC1_02465).
6) Lipid A disaccharide <=> 2,3,2'3'-Tetrakis(3-hydroxytetradecanoyl)-D-glucosaminyl-1,6-beta-D-glucosamine 1,4'-bisphosphate. ATP + Lipid A disaccharide <=> ADP + 2,3,2'3'-Tetrakis(3-hydroxytetradecanoyl)-D-glucosaminyl-1,6-beta-D-glucosamine 1,4'-bisphosphate (R04657, EC 2.7.1.130). Catalysed by tetraacyldisaccharide 4'-kinase: lpxK (MC1_06110).
7) 2,3,2'3'-Tetrakis(3-hydroxytetradecanoyl)-D-glucosaminyl-1,6-beta-D-glucosamine 1,4'-bisphosphate <=> 3-Deoxy-D-manno-octulosonyl-lipid IV(A). 2,3,2'3'-Tetrakis(3-hydroxytetradecanoyl)-D-glucosaminyl-1,6-beta-D-glucosamine 1,4'-bisphosphate + CMP-3-deoxy-D-manno-octulosonate <=> 3-Deoxy-D-manno-octulosonyl-lipid IV(A) + CMP (R04658, EC 2.4.99.12). Catalysed by 3-deoxy-D-manno-octulosonic-acid transferase: MC1_00680.
8) 3-Deoxy-D-manno-octulosonyl-lipid IV(A) <=> KDO2-lipid IVA. 3-Deoxy-D-manno-octulosonyl-lipid IV(A) + CMP-3-deoxy-D-manno-octulosonate <=> KDO2-lipid IVA + CMP (R05074, EC 2.4.99.13). Catalysed by 3-deoxy-D-manno-octulosonic-acid transferase: MC1_00680.
9) KDO2-lipid IVA <=> Lauroyl-KDO2-lipid IV(A). Dodecanoyl-[acyl-carrier protein] + KDO2-lipid IVA <=> Lauroyl-KDO2-lipid IV(A) + Acyl-carrier protein (R05146, EC 2.3.1.241). Catalysed by Kdo2-lipid IVA lauroyltransferase/acyltransferase: MC1_06105.
10) Lauroyl-KDO2-lipid IV(A) <=> KDO2-lipid A. Reaction R05075. No gene is listed for this step.

## Lysine biosynthesis, succinyl-DAP pathway, aspartate => lysine (module M00016, partly present)
1) L-Aspartate <=> 4-Phospho-L-aspartate. ATP + L-Aspartate <=> ADP + 4-Phospho-L-aspartate (R00480, EC 2.7.2.4). Catalysed by aspartate kinase: MC1_06470.
2) 4-Phospho-L-aspartate <=> L-Aspartate 4-semialdehyde. L-Aspartate 4-semialdehyde + Orthophosphate + NADP+ <=> 4-Phospho-L-aspartate + NADPH + H+ (R02291, EC 1.2.1.11). Catalysed by aspartate-semialdehyde dehydrogenase: MC1_02405.
3) L-Aspartate 4-semialdehyde <=> (2S,4S)-4-Hydroxy-2,3,4,5-tetrahydrodipicolinate. L-Aspartate 4-semialdehyde + Pyruvate <=> (2S,4S)-4-Hydroxy-2,3,4,5-tetrahydrodipicolinate + H2O (R10147, EC 4.3.3.7). Catalysed by 4-hydroxy-tetrahydrodipicolinate synthase: MC1_03360.
4) (2S,4S)-4-Hydroxy-2,3,4,5-tetrahydrodipicolinate <=> 2,3,4,5-Tetrahydrodipicolinate. 2,3,4,5-Tetrahydrodipicolinate + NAD+ + H2O <=> (2S,4S)-4-Hydroxy-2,3,4,5-tetrahydrodipicolinate + NADH + H+ (R04198, EC 1.17.1.8). Catalysed by 4-hydroxy-tetrahydrodipicolinate reductase: MC1_01060. Alternatively: 2,3,4,5-Tetrahydrodipicolinate + NADP+ + H2O <=> (2S,4S)-4-Hydroxy-2,3,4,5-tetrahydrodipicolinate + NADPH + H+ (R04199, EC 1.17.1.8). Catalysed by 4-hydroxy-tetrahydrodipicolinate reductase: MC1_01060.
